Tyrosine metabolism in Saccharomyces cerevisiae S288C
Subsystem of The Consensus Genome-Scale Metabolic Model of Yeast (hongzhonglu/digital_cell_course), a genome-scale metabolic model of Saccharomyces cerevisiae S288C. It holds 9 reactions and 7 genes.

- H+ + indol-3-ylacetaldehyde + NADH => NAD + tryptophol in the cytoplasm. aldehyde dehydrogenase (tryptophol, NAD) (EC 1.1.1.-, 1.1.1.1, 1.1.1.284), encoded by ADH5 or SFA1 or ADH1. PMID 12702265. KEGG R02679; MetaNetX MNXR95724.
- H+ + indol-3-ylacetaldehyde + NADH => NAD + tryptophol in the mitochondrion. aldehyde dehydrogenase (tryptophol, NAD) (EC 1.1.1.1), encoded by ADH4 or ADH3. PMID 12499363. KEGG R02679; MetaNetX MNXR95724.
- 3-(4-hydroxyphenyl)pyruvate + L-glutamate <=> 2-oxoglutarate + L-tyrosine in the cytoplasm. tyrosine transaminase (EC 2.6.1.39, 2.6.1.57), encoded by ARO8. PMID 9491082, 9491083. KEGG R00734; MetaNetX MNXR105000.
- 3-(4-hydroxyphenyl)pyruvate + L-glutamate => 2-oxoglutarate + L-tyrosine in the peroxisome. tyrosine transaminase (EC 2.6.1.1), encoded by AAT2. KEGG R00734; MetaNetX MNXR105000.
- H2O + O(4)-phospho-L-tyrosine => L-tyrosine + phosphate in the cytoplasm. acid phosphatase / phosphotransferase, no gene assigned. MetaNetX MNXR104998. added after the Biolog update (PR #149); rhea:30863;O(4)-phospho-L-tyrosine_P Source
- 3-(4-hydroxyphenyl)pyruvate + oxygen => CO2 + homogentisate in the cytoplasm. 4-Hydroxyphenylpyruvate:oxygen oxidoreductase (hydroxylating,decarboxylating) (EC 1.13.11.27), no gene assigned. KEGG R02521; MetaNetX MNXR94843. added after the Biolog update (PR #149); rhea:16189;L-tyrosine_N Source
- oxygen + homogentisate => H+ + 4-maleylacetoacetate in the cytoplasm. Homogentisate:oxygen 1,2-oxidoreductase (decyclizing) (EC 1.13.11.5), no gene assigned. KEGG R02519; MetaNetX MNXR100628. added after the Biolog update (PR #149); rhea:15449;L-tyrosine_N Source
- 4-maleylacetoacetate => 4-fumarylacetoacetate in the cytoplasm. 4-Maleylacetoacetate cis-trans-isomerase (EC 5.2.1.2), no gene assigned. KEGG R03181; MetaNetX MNXR101325. added after the Biolog update (PR #149); rhea:14817;L-tyrosine_N Source
- H2O + 4-fumarylacetoacetate => fumarate + H+ + acetoacetate in the cytoplasm. 4-fumarylacetoacetate fumarylhydrolase (EC 3.7.1.2), no gene assigned. KEGG R01364; MetaNetX MNXR99706. added after the Biolog update (PR #149); rhea:10244;L-tyrosine_N Source

Genes: ADH5, SFA1, ADH1, ADH4, ADH3, ARO8, AAT2